One subsystem of 747.973 (emmamglass/PATHGENN), a genome-scale metabolic model of Pasteurella multocida: 9 reactions and 15 genes.
The model file names no subsystems; reactions are grouped by the subsystem or pathway that their identifiers have in BiGG, VMH, KEGG or MetaCyc, so a group may be only a fragment of its pathway.
The model names genes by KEGG entries, such as pgi:PG_0425. These are probably homologs, not this organism's own genes.

1. S-FORMYLGLUTATHIONE-HYDROLASE-RXN, EC 3.1.2.12
   S-Formylglutathione + H2O ⇌ GSH + Formate + H+  (cytosol)
   Genes: pgi:PG_0425

2. rxn07849, EC 1.2.99.5
   Formylmethanofuran + H2O ⇌ Methanofuran + Formate  (cytosol)
   Genes: dtu:Dtur_0248

3. Formate dehydrogenase (NADP+), EC 1.17.1.10, 1.2.1.43
   NADP + Formate → NADPH + CO2  (cytosol)
   Genes: aar:Acear_2299 or daf:Desaf_1699

4. carbon-monoxide,water:ferredoxin oxidoreductase, EC 1.2.7.4
   Reducedferredoxin + CO2 + 3 H+ ⇌ CO + Oxidizedferredoxin + H2O  (cytosol)
   Genes: cthm:CFE_0172 or dca:Desca_0852 or dca:Desca_0348

5. Fructose-Bisphosphate Aldolase, Putative, EC 4.1.2.13
   Glycerone-phosphate + Glyceraldehyde3-phosphate ⇌ D-fructose-1,6-bisphosphate  (cytosol)
   Genes: pdag:4362423_02014 or pdag:4362423_01916 or dov:DSCO28_33870

6. Fructose-1,6-Bisphosphatase, Putative / D-Fructose-1,6-Bisphosphate 1-Phosphohydrolase, Putative / Fbpase, Putative, EC 3.1.3.11
   H2O + D-fructose-1,6-bisphosphate ⇌ Phosphate + D-fructose-6-phosphate  (cytosol)
   Genes: pdag:4362423_01796 or pdag:4362423_01282

7. Phosphofructokinase, EC 2.7.1.11
   ATP + D-fructose-6-phosphate ⇌ ADP + H+ + D-fructose-1,6-bisphosphate  (cytosol)
   Genes: pdag:4362423_00363

8. 5,10-methylenetetrahydromethanopterin:glycine hydroxymethyltransferase, EC 2.1.2.-, 2.1.2.1
   H4MPT + L-Serine ⇌ 5,10-Methylenetetrahydromethanopterin + H2O + Glycine  (cytosol)
   Genes: pdag:4362423_00430

9. L-glutamate:coenzyme gamma-F420-2 (ADP-forming), EC 6.3.2.32
   Coenzyme F420 + ATP + L-Glutamate → 5-O-({[(2S)-1-{[(1S)-1-carboxylato-4-{[(1S)-1-carboxylato-4-{[(1S)-1,3-dicarboxylatopropyl]amino}-4-oxobutyl]amino}-4-oxobutyl]amino}-1-oxopropan-2-yl]oxy}phosphinato)-1-deoxy-1-(8-hydroxy-2,4-dioxo-2H-pyrimido[4,5-b]quinolin-3-id-10(4H)-yl)-D-ribitol + ADP + Phosphate + H+  (cytosol)
   Genes: sper:EW093_12210

Subsystem: Methane metabolism